Pyrimidine catabolism in Listeria monocytogenes serotype 7
Subsystem of Listeria_monocytogenes_serotype_7_SLCC_2482 (opencobra/cobratoolbox), a genome-scale metabolic model of Listeria monocytogenes serotype 7. It holds 11 reactions and 5 genes.

1. dCMP deaminase (DCMPDA), EC 3.5.4.12
   H2O + H+ + dCMP <-> Ammonium + dUMP  (cytosol)
   Genes: 863767.5.peg.1543

2. 5'-nucleotidase (dUMP) (NTD1), EC 3.1.3.5, 3.1.3.89
   H2O + dUMP -> phosphate + Deoxyuridine  (cytosol)
   Genes: 863767.5.peg.145

3. dUTP diphosphatase (DUTPDP), EC 3.6.1.-, 3.6.1.23, 3.6.1.9
   H2O + dUTP -> H+ + Diphosphate + dUMP  (cytosol)
   Genes: 863767.5.peg.1758

4. 5'-nucleotidase (UMP) (NTD2), EC 3.1.3.5
   H2O + UMP -> phosphate + Uridine  (cytosol)
   Genes: 863767.5.peg.145

5. pyrimidine-nucleoside phosphorylase (uracil) (PYNP2r), EC 2.4.2.2, 2.4.2.3
   phosphate + Uridine <-> uracil + alpha-D-Ribose 1-phosphate  (cytosol)
   Genes: 863767.5.peg.2053

6. pyrimidine nucleoside phosphorylase cytosine (PYNP1r)
   cytosine + alpha-D-Ribose 1-phosphate <-> phosphate + Cytidine  (cytosol)
   Genes: 863767.5.peg.2053

7. cytidine deaminase (CYTD), EC 3.5.4.5
   H2O + H+ + Cytidine -> Ammonium + Uridine  (cytosol)
   Genes: 863767.5.peg.1522

8. 5'-nucleotidase (dCMP) (NTD3), EC 3.1.3.5, 3.1.3.89
   H2O + dCMP -> phosphate + Deoxycytidine  (cytosol)
   Genes: 863767.5.peg.145

9. deoxycytidine deaminase (DCYTD), EC 3.5.4.5
   H2O + H+ + Deoxycytidine -> Ammonium + Deoxyuridine  (cytosol)
   Genes: 863767.5.peg.1522

10. 5'-nucleotidase (CMP) (NTD4), EC 3.1.3.5, 3.1.3.91
   H2O + CMP -> phosphate + Cytidine  (cytosol)
   Genes: 863767.5.peg.145

11. 5'-nucleotidase (dTMP) (NTD5), EC 3.1.3.35, 3.1.3.5, 3.1.3.89
   H2O + dTMP -> phosphate + Thymidine  (cytosol)
   Genes: 863767.5.peg.145

Genes: 863767.5.peg.1522, 863767.5.peg.1543, 863767.5.peg.1758, 863767.5.peg.145, 863767.5.peg.2053